One subsystem of modelDecompSCT_new2 (opencobra/COBRA.papers), a genome-scale metabolic model of Homo sapiens: 695 reactions and 77 genes (part 2 of 4).

175. Production of Decenoylcarnitine
   L-Carnitine + Decenoyl Coenzyme A <-> CoA + Decenoyl Carnitine
   Genes: CPT1A or CPT1B or CPT1C

176. Production of Decadienoylcarnitine
   L-Carnitine + Decadienoyl Coenzyme A <-> CoA + Decadienoyl Carnitine
   Genes: CPT1A or CPT1B or CPT1C

177. Production of Sebacoylcarnitine
   L-Carnitine + Sebacoyl Coenzyme A <-> CoA + Sebacoyl Carnitine
   Genes: CPT1A or CPT1B or CPT1C

178. Production of 3-Ohdecanoylcarnitinec
   L-Carnitine + (S)-3-Hydroxydecanoyl Coenzyme A <-> CoA + 3-Hydroxydecanoylcarnitine
   Genes: CPT1A or CPT1B or CPT1C

179. Production of Dodecanoylcarnitine
   Lauroyl Coenzyme A + L-Carnitine <-> CoA + Lauroyl Carnitine
   Genes: CPT1A or CPT1B or CPT1C

180. Production of Dodecenoylcarnitine
   L-Carnitine + Trans-Dodec-2-Enoyl Coenzyme A <-> CoA + Dodecenoyl Carnitine
   Genes: CPT1A or CPT1B or CPT1C

181. Production of 3-Ohdodecanoylcarnitinec
   L-Carnitine + (S)-3-Hydroxydodecanoyl Coenzyme A <-> CoA + 3-Hydroxydodecanoylcarnitine
   Genes: CPT1A or CPT1B or CPT1C

182. Production of Myristoylcarnitine
   Myristoyl Coenzyme A + L-Carnitine <-> CoA + Tetradecenoylcarnitine(5)
   Genes: CPT1A or CPT1B or CPT1C

183. Carnitine O-Palmitoyltransferase
   2 H+ + L-Carnitine + 9E-Tetradecenoyl Coenzyme A <-> CoA + Tetradecenoylcarnitine(5)
   Genes: CPT1A or CPT1C or CPT1B

184. Production of Tetradecenoylcarnitine
   L-Carnitine + Tetradecenoyl Coenzyme A <-> CoA + Tetradecenoyl Carnitine
   Genes: CPT1A or CPT1B or CPT1C

185. Production of 3-Hydroxytetradecenoyl Carnitine
   L-Carnitine + 3-Hydroxy Tetradecenoyl-7 Coenzyme A <-> CoA + 3-Hydroxy Tetradecenoyl-7-Carnitine
   Genes: CPT1A or CPT1B or CPT1C

186. Production of Tetradecadienoylcarnitine
   L-Carnitine + Tetradecadienoyl Coenzyme A <-> CoA + Tetradecadienoyl Carnitine
   Genes: CPT1A or CPT1B or CPT1C

187. Production of 3-Hydroxytetradecanoylcarnitine
   L-Carnitine + (S)-3-Hydroxytetradecanoyl Coenzyme A <-> CoA + 3-Hydroxy-Tetradecanoyl Carnitine
   Genes: CPT1A or CPT1B or CPT1C

188. Production of 3-Hydroxyhexadecenoylcarnitine
   L-Carnitine + 3-Hydroxyhexadecenoyl Coenzyme A <-> CoA + 3-Hydroxyhexadecenoylcarnitine
   Genes: CPT1A or CPT1B or CPT1C

189. Production of Hexadecanedioylcarnitine
   L-Carnitine + Hexadecanedioyl Coenzyme A <-> CoA + Hexadecanedioic Acid Mono-L-Carnitine Ester
   Genes: CPT1A or CPT1B or CPT1C

190. Production of 3-Hydroxyhexadecanoylcarnitinec
   L-Carnitine + 3-Hydroxyhexadecanoyl Coenzyme A <-> CoA + 3-Hydroxyhexadecanoylcarnitine
   Genes: CPT1A or CPT1B or CPT1C

191. Production of 3-Hydroxyoctadecenoylcarnitinec
   L-Carnitine + 3-Hydroxyoctadecenoyl Coenzyme A <-> CoA + 3-Hydroxy-Octadecenoyl Carnitine
   Genes: CPT1A or CPT1B or CPT1C

192. Production of 3-Hydroxyoctadecadienoylcarnitine
   L-Carnitine + 3-Hydroxyoctadecadienoyl Coenzyme A <-> CoA + 3-Hydroxyoctadecadienoylcarnitine
   Genes: CPT1A or CPT1B or CPT1C

193. Production of 3-Hydroxyoctadecanoylcarnitine
   L-Carnitine + (S)-3-Hydroxyoctadecanoyl Coenzyme A <-> CoA + 3-Hydroxyoctadecanoyl Carnitine
   Genes: CPT1A or CPT1B or CPT1C

194. Production of Butyrylcarnitine
   Butanoyl Coenzyme A + L-Carnitine <-> CoA + Butyryl Carnitine
   Genes: CPT1A or CPT1B or CPT1C

195. Transport of Butyryl Carnitine in the Mitochondrial Matrix for Final Hydrolysis
   CoA + Butyryl Carnitine <-> Butanoyl Coenzyme A + L-Carnitine
   Genes: CPT2

196. Fatty Acid Beta Oxidation (C4->C2), Mitochondrial
   H2O + NAD+ + CoA + FAD + Butanoyl Coenzyme A -> H+ + NADH + 2 Acetyl Coenzyme A + FADH2
   Genes: ACADS and ECHS1 and HADH and ACAA2

197. Formation of Ethylmalonyl Coa
   CO2 + Butanoyl Coenzyme A -> H+ + Ethylmalonyl Coenzyme A

198. Formation of Ethylmalonic Acid
   H2O + Ethylmalonyl Coenzyme A -> H+ + CoA + Ethylmalonic Acid

199. Formation of Methyl-Succinyl Coa
   Ethylmalonyl Coenzyme A -> Methyl-Succinyl Coenzyme A

200. Formation of Methyl-Succinate
   H2O + Methyl-Succinyl Coenzyme A -> H+ + CoA + Methyl-Succinate

201. Production of 3-Hydroxybytyryl Carnitinec
   (R)-3-Hydroxybutanoyl Coenzyme A + L-Carnitine <-> CoA + 3-Hydroxy Butyryl Carnitine
   Genes: CPT1A or CPT1B or CPT1C

202. Production of Isovalerylcarnitine
   Isovaleryl Coenzyme A + L-Carnitine <-> CoA + Isovaleryl Carnitine
   Genes: CPT1A or CPT1B or CPT1C

203. Production of Tiglylcarnitine
   2-Methylcrotonoyl Coenzyme A + L-Carnitine <-> CoA + Tiglyl Carnitine
   Genes: CPT1A or CPT1B or CPT1C

204. Production of Hexanoylcarnitine
   L-Carnitine + Hexanoyl Coenzyme A (N-C6:0Coenzyme A) <-> CoA + Hexanoyl Carnitine
   Genes: CPT1A or CPT1B or CPT1C

205. Production of Ocetenoylcarnitine
   L-Carnitine + Octenoyl Coenzyme A <-> CoA + Octenoyl Carnitine
   Genes: CPT1A or CPT1B or CPT1C

206. Production of Suberylcarnitine
   L-Carnitine + Suberyl Coenzyme A <-> CoA + Suberyl Carnitine
   Genes: CPT1A or CPT1B or CPT1C

207. Formation of Dodecanedioyl Carnitine
   L-Carnitine + Dodecanedioyl Coenzyme A <-> CoA + Dodecanedioyl Carnitine
   Genes: CPT1A or CPT1B or CPT1C

208. Malonylcoa->Malonylcarnitine
   Malonyl Coenzyme A + L-Carnitine <-> CoA + Malonyl Carnitine
   Genes: CPT1A or CPT1B or CPT1C

209. Succ->C4Dcc
   L-Carnitine + Succinyl Coenzyme A <-> CoA + Succinyl Carnitine
   Genes: CPT1A or CPT1B or CPT1C

210. Production of Glutaryl Carnitine
   H+ + Glutaryl Coenzyme A + L-Carnitine <-> CoA + Glutaryl Carnitine
   Genes: CPT1A or CPT1B or CPT1C

211. (3-Hydroxyisovalerylcoa->3-Hydroxyisovalerylcarnitine)
   L-Carnitine + 3-Hydroxyisovaleryl Coenzyme A <-> CoA + 3-Hydroxy-Isovaleryl Carnitine
   Genes: CPT1A or CPT1B or CPT1C

212. Transport of 11-Octadecenoyl Carnitine into the Mitochondrial Matrix
   L-Carnitine + 11-Octadecenoyl Coenzyme A <-> CoA + 11-Octadecenoyl Carnitine
   Genes: CPT1A or CPT1B or CPT1C

213. Transport of 11-Octadecenoyl Carnitine into the Mitochondrial Matrix
   CoA + 11-Octadecenoyl Carnitine <-> L-Carnitine + 11-Octadecenoyl Coenzyme A
   Genes: CPT2

214. Transport of Octadecenoyl Coenzyme A into Mitochondrial Matrix
   L-Carnitine + Octadecenoyl Coenzyme A <-> CoA + Octadecenoyl Carnitine (Hypothetical, Position Of Double Bond Unknown)
   Genes: CPT1A or CPT1B or CPT1C

215. Transport of Octadecenoyl Coenzyme A into Mitochondrial Matrix
   CoA + Octadecenoyl Carnitine (Hypothetical, Position Of Double Bond Unknown) <-> L-Carnitine + Octadecenoyl Coenzyme A
   Genes: CPT2

216. Carnitine O-Palmitoyltransferase
   L-Carnitine + 7Z-Hexadecenoyl Coenzyme A <-> CoA + Trans-Hexadec-2-Enoyl Carnitine
   Genes: CPT1A or CPT1C or CPT1B

217. Carnitine O-Palmitoyltransferase
   L-Carnitine + 13Z-Octadecenoyl Coenzyme A <-> CoA + L-Oleoylcarnitine
   Genes: CPT1A or CPT1C or CPT1B

218. Carnitine O-Palmitoyltransferase
   L-Carnitine + 9E-Octadecenoic Acid <-> CoA + Elaidic carnitine
   Genes: CPT1A or CPT1C or CPT1B

219. Fatty Acid Beta Oxidation (C18:1->C18:1Oh), Mitochondrial
   H2O + FAD + Octadecenoyl Coenzyme A -> FADH2 + 3-Hydroxyoctadecenoyl Coenzyme A
   Genes: ACADVL and HADHA

220. Fatty-Acid- Coenzyme A Ligase
   ATP + CoA + Vaccenic Acid <-> AMP + Diphosphate + 11-Octadecenoyl Coenzyme A
   Genes: ACSL1

221. Fatty Acid Beta Oxidation (C18:1->C16:1), Mitochondrial
   H2O + NAD+ + CoA + FAD + 11-Octadecenoyl Coenzyme A -> H+ + NADH + Acetyl Coenzyme A + FADH2 + Palmitoleyl Coenzyme A
   Genes: ACADVL and HADHA and HADHB

222. Long-Chain-Fatty-Acid Coenzyme A Ligase
   ATP + CoA + Hexadecenoate (N-C16:1) <-> AMP + Diphosphate + Palmitoleyl Coenzyme A
   Genes: ACSL4 or ACSL3 or ACSBG2 or SLC27A2 or ACSL1 or ACSL6 or ACSL5

223. RE2913M
   FAD + Palmitoleyl Coenzyme A <-> FADH2 + Trans,Cis-Hexadeca-2,9-Dienoyl Coenzyme A
   Genes: ACADM or ACADL or ACADSB or ACOX1

224. Enoyl Coenzyme A Hydratase
   H2O + Trans,Cis-Hexadeca-2,9-Dienoyl Coenzyme A <-> (S)-3-Hydroxypalmitoleoyl Coenzyme A
   Genes: ECHS1 or HADHA or EHHADH or HADHB

225. 3-Hydroxyacyl Coenzyme A Dehydrogenase
   NAD+ + (S)-3-Hydroxypalmitoleoyl Coenzyme A <-> H+ + NADH + 3-Oxopalmitoleoyl Coenzyme A

226. Fatty Acid Beta Oxidation (C16:1->C14:1), Mitochondrial
   H2O + NAD+ + CoA + FAD + Palmitoleyl Coenzyme A -> H+ + NADH + Acetyl Coenzyme A + FADH2 + 7-Tetradecenoyl Coenzyme A
   Genes: ACADVL and HADHA and HADHB

227. Fatty Acid Beta Oxidation (C14:1->C14:1Oh), Mitochondrial
   H2O + FAD + 7-Tetradecenoyl Coenzyme A -> FADH2 + 3-Hydroxy Tetradecenoyl-7 Coenzyme A
   Genes: ACADVL and HADHA

228. Production of 3-Hydroxyhexadecenoylcoa
   H2O + FAD + Palmitoleyl Coenzyme A -> FADH2 + 3-Hydroxyhexadecenoyl Coenzyme A
   Genes: ACADVL and HADHA

229. Palmitoyl Coenzyme A Hydrolase
   H2O + Palmitoleyl Coenzyme A -> H+ + CoA + Hexadecenoate (N-C16:1)
   Genes: ACOT7 or ACOT2 or BAAT or ACOT4 or ACOT1 or ACOT6 or LOC344967

230. Long-Chain-Fatty-Acid---Coa Ligase
   ATP + CoA + Hexadecenoate (N-C16:1) -> AMP + Diphosphate + Trans-Hexadec-2-Enoyl Coenzyme A
   Genes: ACSL4 or ACSL3 or ACSBG2 or SLC27A2 or ACSL1 or ACSL6 or ACSL5

231. Trans-Hexadec-2-Enoyl Coenzyme A Reductase
   NADP+ + Palmitoyl Coenzyme A (N-C16:0 Coenzyme A) <-> H+ + NADPH + Trans-Hexadec-2-Enoyl Coenzyme A
   Genes: PECR or MECR

232. ACADM1
   H2O + NAD+ + CoA + Trans-Hexadec-2-Enoyl Coenzyme A -> H+ + NADH + Acetyl Coenzyme A + Myristoyl Coenzyme A
   Genes: ECHS1 and HADHA and HADHB

233. Trans-Tetradec-2-Enoyl Coenzyme A Reductase
   NADP+ + Myristoyl Coenzyme A <-> H+ + NADPH + (2E)-Tetradecenoyl Coenzyme A
   Genes: PECR or MECR

234. (S)-3-Hydroxytetradecanoyl Coenzyme A Hydro-Lyase
   H2O + (2E)-Tetradecenoyl Coenzyme A -> (S)-3-Hydroxytetradecanoyl Coenzyme A
   Genes: HADHA and EHHADH and ECHS1

235. Acyl-CoA Oxidase
   Oxygen + Myristoyl Coenzyme A -> Hydrogen Peroxide + (2E)-Tetradecenoyl Coenzyme A
   Genes: ACOX3 or ACOX1

236. Acyl-CoA Oxidase
   Myristoyl Coenzyme A + Ubiquinone-10 -> Ubiquinol-10 + (2E)-Tetradecenoyl Coenzyme A
   Genes: ACOX3 or ACOX1

237. Fatty Acid Beta Oxidation (C14->C14Oh), Mitochondrial
   H2O + Myristoyl Coenzyme A + FAD -> FADH2 + (S)-3-Hydroxytetradecanoyl Coenzyme A
   Genes: ACADVL and HADHA

238. Palmitoyl Coenzyme A Hydrolase
   H2O + Myristoyl Coenzyme A -> H+ + CoA + Tetradecanoic Acid
   Genes: ACOT7 or ACOT2 or BAAT or ACOT4 or ACOT1 or ACOT6 or LOC344967

239. Fatty-Acid- Coenzyme A Ligase (Tetradecanoate)
   ATP + CoA + Tetradecanoic Acid -> Myristoyl Coenzyme A + AMP + Diphosphate
   Genes: ACSL3

240. Medium-Chain Acyl Coenzyme A Dehydrogenase
   Myristoyl Coenzyme A + FAD -> FADH2 + (2E)-Tetradecenoyl Coenzyme A
   Genes: ACADVL or ACADL or ACADM or ACAD9

241. Long-Chain-Fatty-Acid- Coenzyme A Ligase
   ATP + CoA + Hexadecenoate (N-C16:1) -> AMP + Diphosphate + Palmitoleyl Coenzyme A
   Genes: ACSL4 or ACSL3 or ACSL1 or ACSL5 or ACSL6

242. Beta Oxidation of Med/Long Chain Fatty Acid
   3 H2O + 3 NAD+ + 3 CoA + Octanoyl Coenzyme A (N-C8:0 Coenzyme A) + 3 FAD -> 3 H+ + 3 NADH + 4 Acetyl Coenzyme A + 3 FADH2
   Genes: ACADS or ACADM

243. Trans-Oct-2-Enoyl Coenzyme A Reductase
   NADP+ + Octanoyl Coenzyme A (N-C8:0 Coenzyme A) <-> H+ + NADPH + (2E)-Octenoyl Coenzyme A
   Genes: PECR or MECR

244. (S)-Hydroxyoctanoyl Coenzyme A Hydro-Lyase
   H2O + (2E)-Octenoyl Coenzyme A -> 3S-Hydroxy-Octanoyl Coenzyme A
   Genes: HADHA and EHHADH and ECHS1

245. (S)-Hydroxyoctanoyl Coenzyme A:NAD+ Oxidoreductase
   NAD+ + 3S-Hydroxy-Octanoyl Coenzyme A -> H+ + NADH + 3-Oxo-Octanoyl Coenzyme A
   Genes: HADHA and EHHADH and HADH

246. Hexanoyl Coenzyme A:Acetyl Coenzyme A C-Acyltransferase
   CoA + 3-Oxo-Octanoyl Coenzyme A -> Acetyl Coenzyme A + Hexanoyl Coenzyme A (N-C6:0Coenzyme A)
   Genes: (ACAA2 and HADHB) or (HADHB and ACAA1)

247. Trans-Hex-2-Enoyl Coenzyme A Reductase
   H+ + NADPH + Trans-Hex-2-Enoyl Coenzyme A <-> NADP+ + Hexanoyl Coenzyme A (N-C6:0Coenzyme A)
   Genes: PECR or MECR

248. Acyl-CoA Oxidase
   Ubiquinone-10 + Hexanoyl Coenzyme A (N-C6:0Coenzyme A) -> Ubiquinol-10 + Trans-Hex-2-Enoyl Coenzyme A
   Genes: ACOX3 or ACOX1

249. (S)-Hydroxyhexanoyl Coenzyme A Hydro-Lyase
   H2O + Trans-Hex-2-Enoyl Coenzyme A -> 3S-Hydroxy-Hexanoyl Coenzyme A
   Genes: HADHA and EHHADH and ECHS1

250. (S)-Hydroxyhexanoyl Coenzyme A:NAD+ Oxidoreductase
   NAD+ + 3S-Hydroxy-Hexanoyl Coenzyme A -> H+ + NADH + 3-Oxo-Hexanoyl Coenzyme A
   Genes: HADHA and EHHADH and HADH

251. Acetyl Coenzyme A:Acetyl Coenzyme A C-Acetyltransferase
   CoA + 3-Oxo-Hexanoyl Coenzyme A -> Acetyl Coenzyme A + Butanoyl Coenzyme A
   Genes: (ACAA2 and HADHB) or (HADHB and ACAA1)

252. Fatty Acid Beta Oxidation (C6:1->C4:0), Mitochondrial
   H2O + NAD+ + CoA + Trans-Hex-2-Enoyl Coenzyme A -> H+ + NADH + Acetyl Coenzyme A + Butanoyl Coenzyme A
   Genes: ECHS1 and HADH and ACAA2

253. ACADM70
   3-Hexenoyl Coenzyme A <-> Trans-Hex-2-Enoyl Coenzyme A
   Genes: ECI1

254. Fatty Acid Beta Oxidation (C6->C4), Mitochondrial
   H2O + NAD+ + CoA + FAD + Hexanoyl Coenzyme A (N-C6:0Coenzyme A) -> H+ + NADH + Acetyl Coenzyme A + FADH2 + Butanoyl Coenzyme A
   Genes: ACADM and ECHS1 and HADH and ACAA2

255. Fatty Acid Beta Oxidation (C6->C4), Peroxisomal
   H2O + Oxygen + NAD+ + CoA + Hexanoyl Coenzyme A (N-C6:0Coenzyme A) -> Hydrogen Peroxide + H+ + NADH + Acetyl Coenzyme A + Butanoyl Coenzyme A
   Genes: ACOX1 and EHHADH and HSD17B4 and ACAA1

256. Acylcoa Hydrolase, Cytosolic
   H2O + Hexanoyl Coenzyme A (N-C6:0Coenzyme A) <-> H+ + CoA + Hexanoate (N-C6:0)

257. Acyl-Coenzyme A Hydrolase, Mitochondrial
   H2O + Hexanoyl Coenzyme A (N-C6:0Coenzyme A) -> H+ + CoA + Hexanoate (N-C6:0)

258. Formation of Hexanoic Acid
   H2O + Hexanoyl Coenzyme A (N-C6:0Coenzyme A) -> H+ + CoA + Caproic Acid

259. Formation of 5-Hydroxy-Hexanoate
   Oxygen + H+ + NADPH + Caproic Acid -> H2O + NADP+ + 5-Hydroxyhexanoic Acid

260. Acyl Coenzyme A Oxidase
   Oxygen + Hexanoyl Coenzyme A (N-C6:0Coenzyme A) -> Hydrogen Peroxide + Trans-Hex-2-Enoyl Coenzyme A
   Genes: ACOX3 or ACOX1

261. 2-Methyl-Branched-Chain-Enoyl Coenzyme A Reductase
   FAD + Hexanoyl Coenzyme A (N-C6:0Coenzyme A) -> FADH2 + Trans-Hex-2-Enoyl Coenzyme A
   Genes: ACADSB

262. ACADM25
   H2O + NAD+ + CoA + (2E)-Octenoyl Coenzyme A -> H+ + NADH + Acetyl Coenzyme A + Hexanoyl Coenzyme A (N-C6:0Coenzyme A)
   Genes: ECHS1 and HADHA and HADHB

263. Acyl-CoA Oxidase
   Octanoyl Coenzyme A (N-C8:0 Coenzyme A) + Ubiquinone-10 -> Ubiquinol-10 + (2E)-Octenoyl Coenzyme A
   Genes: ACOX3 or ACOX1

264. Acyl Coenzyme A Oxidase
   Oxygen + Octanoyl Coenzyme A (N-C8:0 Coenzyme A) -> Hydrogen Peroxide + (2E)-Octenoyl Coenzyme A
   Genes: ACOX3 or ACOX1

265. Medium-Chain Acyl Coenzyme A Dehydrogenase
   Octanoyl Coenzyme A (N-C8:0 Coenzyme A) + FAD -> FADH2 + (2E)-Octenoyl Coenzyme A
   Genes: ACADM or ACAD9

266. RE3103
   H+ + Malonyl Coenzyme A + Gamma-Linolenoyl Coenzyme A -> CoA + CO2 + 3-Oxo-Dihomo-Gama-Linolenoyl Coenzyme A
   Genes: ELOVL4 or ELOVL6 or ELOVL5 or ELOVL2

267. 3-Hydroxyacyl Coenzyme A Dehydrogenase
   NAD+ + 3(S)-Hydroxy-Dihomo-Gama-Linolenoyl Coenzyme A <-> H+ + NADH + 3-Oxo-Dihomo-Gama-Linolenoyl Coenzyme A
   Genes: HSD17B4 or EHHADH

268. RE3110
   H+ + Malonyl Coenzyme A + Stearidonoyl Coenzyme A -> CoA + CO2 + 3-Keto-Eicosa-8,11,14,17-All-Cis-Tetraenoyl Coenzyme A
   Genes: ELOVL4 or ELOVL6 or ELOVL5 or ELOVL2

269. RE3112
   H+ + NADPH + 3-Keto-Eicosa-8,11,14,17-All-Cis-Tetraenoyl Coenzyme A <-> NADP+ + 3(S)-Hydroxy-All-Cis-8,11,14,17-Eicosatetraenoyl Coenzyme A

270. RE3113
   3(S)-Hydroxy-All-Cis-8,11,14,17-Eicosatetraenoyl Coenzyme A <-> H2O + Eicosa-2E,8Z,11Z,14Z,17Z-Pentaenoyl Coenzyme A

271. RE3106
   H+ + NADPH + Eicosa-2E,8Z,11Z,14Z,17Z-Pentaenoyl Coenzyme A <-> NADP+ + (8Z,11Z,14Z,17Z)-Eicosatetraenoyl Coenzyme A

272. Fatty-Acid- Coenzyme A Ligase
   ATP + CoA + Omega-3-Arachidonic Acid <-> AMP + Diphosphate + (8Z,11Z,14Z,17Z)-Eicosatetraenoyl Coenzyme A
   Genes: ACSL1

273. Beta Oxidation Fatty Acid
   H2O + NAD+ + CoA + FAD + (8Z,11Z,14Z,17Z)-Eicosatetraenoyl Coenzyme A -> H+ + NADH + Acetyl Coenzyme A + FADH2 + Stearidonoyl Coenzyme A
   Genes: ACADS or ACADM

274. Palmitoyl Coenzyme A Hydrolase
   H2O + Stearidonoyl Coenzyme A -> H+ + CoA + Stearidonic Acid C18:4, N-3
   Genes: ACOT7 or ACOT2 or BAAT or ACOT4 or ACOT1 or ACOT6 or LOC344967

275. RE3170
   H+ + Malonyl Coenzyme A + (8Z,11Z,14Z,17Z)-Eicosatetraenoyl Coenzyme A -> CoA + CO2 + 3-Oxo-Docosa-10,13,16,19-All-Cis-Tetraenoyl Coenzyme A
   Genes: ELOVL4 or ELOVL6 or ELOVL5 or ELOVL2

276. RE3171
   H+ + NADPH + 3-Oxo-Docosa-10,13,16,19-All-Cis-Tetraenoyl Coenzyme A <-> NADP+ + 3(S)-Hydroxy-Docosa-10,13,16,19-All-Cis-Tetraenoyl Coenzyme A

277. RE3172
   3(S)-Hydroxy-Docosa-10,13,16,19-All-Cis-Tetraenoyl Coenzyme A <-> H2O + Trans,Cis,Cis,Cis,Cis-2,10,13,16,19-Docosapentaenoyl Coenzyme A

278. RE3169
   H+ + NADPH + Trans,Cis,Cis,Cis,Cis-2,10,13,16,19-Docosapentaenoyl Coenzyme A <-> NADP+ + 10Z,13Z,16Z,19Z-Docosatetraenoyl Coenzyme A

279. RE3174
   H+ + Malonyl Coenzyme A + 10Z,13Z,16Z,19Z-Docosatetraenoyl Coenzyme A -> CoA + CO2 + 3-Oxo-Tetracosa-12,15,18,21-All-Cis-Tetraenoyl Coenzyme A
   Genes: ELOVL4 or ELOVL6 or ELOVL5 or ELOVL2

280. RE3175
   H+ + NADPH + 3-Oxo-Tetracosa-12,15,18,21-All-Cis-Tetraenoyl Coenzyme A <-> NADP+ + 3(S)-Hydroxy-Tetracosa-12,15,18,21-All-Cis-Tetraenoyl Coenzyme A

281. RE3154
   H+ + NADPH + 3-Oxo-Tetracosa-9,12,15,18-All-Cis-Tetraenoyl Coenzyme A <-> NADP+ + 3(S)-Hydroxy-Tetracosa-12,15,18,21-All-Cis-Tetraenoyl Coenzyme A

282. RE3155
   3(S)-Hydroxy-Tetracosa-12,15,18,21-All-Cis-Tetraenoyl Coenzyme A <-> H2O + 2-Trans-9,12,15,18-All-Cis-Tetracosapentaenoyl Coenzyme A

283. RE3176
   3(S)-Hydroxy-Tetracosa-12,15,18,21-All-Cis-Tetraenoyl Coenzyme A <-> H2O + Trans,Cis,Cis,Cis,Cis-2,12,15,18,21-Tetracosapentaenoyl Coenzyme A

284. RE3173
   H+ + NADPH + Trans,Cis,Cis,Cis,Cis-2,12,15,18,21-Tetracosapentaenoyl Coenzyme A <-> NADP+ + 12Z,15Z,18Z,21Z-Tetracosatetraenoyl Coenzyme A

285. Palmitoyl Coenzyme A Hydrolase
   H2O + 12Z,15Z,18Z,21Z-Tetracosatetraenoyl Coenzyme A -> H+ + CoA + 12Z,15Z,18Z,21Z-Tetracosatetraenoic Acid
   Genes: ACOT7 or ACOT2 or BAAT or ACOT4 or ACOT1 or ACOT6 or LOC344967

286. Palmitoyl Coenzyme A Hydrolase
   H2O + 10Z,13Z,16Z,19Z-Docosatetraenoyl Coenzyme A -> H+ + CoA + 10Z,13Z,16Z,19Z-Docosatetraenoic Acid
   Genes: ACOT7 or ACOT2 or BAAT or ACOT4 or ACOT1 or ACOT6 or LOC344967

287. ACADM60
   H2O + NAD+ + CoA + FAD + 10Z,13Z,16Z,19Z-Docosatetraenoyl Coenzyme A -> H+ + NADH + Acetyl Coenzyme A + FADH2 + (8Z,11Z,14Z,17Z)-Eicosatetraenoyl Coenzyme A
   Genes: ACADVL and ECHS1 and HADHA and HADHB

288. Palmitoyl Coenzyme A Hydrolase
   H2O + (8Z,11Z,14Z,17Z)-Eicosatetraenoyl Coenzyme A -> H+ + CoA + Omega-3-Arachidonic Acid
   Genes: ACOT7 or ACOT2 or BAAT or ACOT4 or ACOT1 or ACOT6 or LOC344967

289. RE3120
   H+ + Malonyl Coenzyme A + Eicosa-5,8,11,14,17-All-Cis-Pentaenoyl Coenzyme A -> CoA + CO2 + 3-Oxo-Docosa-7,10,13,16,19-All-Cis-Pentaenoyl Coenzyme A
   Genes: ELOVL4 or ELOVL6 or ELOVL5 or ELOVL2

290. RE3121
   H+ + NADPH + 3-Oxo-Docosa-7,10,13,16,19-All-Cis-Pentaenoyl Coenzyme A <-> NADP+ + 3(S)-Hydroxy-Docosa-7,10,13,16,19-All-Cis-Pentaenoyl Coenzyme A

291. RE3122
   3(S)-Hydroxy-Docosa-7,10,13,16,19-All-Cis-Pentaenoyl Coenzyme A <-> H2O + 2-Trans-7,10,13,16,19-All-Cis-Docosahexaenoyl Coenzyme A

292. RE3161
   H+ + Malonyl Coenzyme A + Linoleic Coenzyme A -> CoA + CO2 + 3-Oxoeicosa-Cis,Cis-11,14-Dienoyl Coenzyme A
   Genes: ELOVL4 or ELOVL6 or ELOVL5 or ELOVL2

293. RE3162
   H+ + NADPH + 3-Oxoeicosa-Cis,Cis-11,14-Dienoyl Coenzyme A <-> NADP+ + (3S)-Hydroxy-Eicosa-Cis,Cis-11,14-Dienoyl Coenzyme A

294. RE3163
   (3S)-Hydroxy-Eicosa-Cis,Cis-11,14-Dienoyl Coenzyme A <-> H2O + Trans,Cis,Cis-2,11,14-Eicosatrienoyl Coenzyme A

295. RE3164
   H+ + NADPH + Trans,Cis,Cis-2,11,14-Eicosatrienoyl Coenzyme A <-> NADP+ + (11Z,14Z)-Icosadienoyl Coenzyme A

296. Acylcoa Hydrolase, Cis, Cis-11, 14-Eicosadienoyl Coenzyme A
   H2O + (11Z,14Z)-Icosadienoyl Coenzyme A -> H+ + CoA + Cis,Cis-11,14-Eicosadienoic Acid

297. Palmitoyl Coenzyme A Hydrolase
   H2O + (11Z,14Z)-Icosadienoyl Coenzyme A -> H+ + CoA + 11Z,14Z-Eicosadienoic Acid
   Genes: ACOT7 or ACOT2 or BAAT or ACOT4 or ACOT1 or ACOT6 or LOC344967

298. ACADM49
   H2O + NAD+ + CoA + FAD + (11Z,14Z)-Icosadienoyl Coenzyme A -> H+ + NADH + Acetyl Coenzyme A + FADH2 + Linoleic Coenzyme A
   Genes: ACADVL and ECHS1 and HADHA and HADHB

299. Fatty-Acid- Coenzyme A Ligase, EC 6.2.1.3
   ATP + CoA + Linoleate <-> AMP + Diphosphate + Linoleic Coenzyme A
   Genes: ACSL1 or ACSL4 or ACSBG2 or ACSL3

300. RE1516M
   FAD + Linoleic Coenzyme A <-> FADH2 + Trans,Cis,Cis-2,9,12-Octadecatrienoyl Coenzyme A
   Genes: ACADL or ACOX1

301. Fatty Acid Beta Oxidation (C18:2->C18:2Oh), Mitochondrial
   H2O + FAD + Linoleic Coenzyme A -> FADH2 + 3-Hydroxyoctadecadienoyl Coenzyme A
   Genes: ACADVL and HADHA

302. Palmitoyl Coenzyme A Hydrolase
   H2O + Linoleic Coenzyme A -> H+ + CoA + Linoleate
   Genes: ACOT7 or ACOT2 or BAAT or ACOT4 or ACOT1 or ACOT6 or LOC344967

303. Long-Chain-Fatty-Acid---Coa Ligase, EC 6.2.1.3
   ATP + CoA + Linoleate -> AMP + Diphosphate + Linoleic Coenzyme A
   Genes: ACSL4 or ACSL3 or ACSBG2 or SLC27A2 or ACSL1 or ACSL6 or ACSL5

304. Formation of 9 (10)-Epome
   Oxygen + H+ + NADPH + Linoleate -> H2O + NADP+ + 9,10-Epoxyoctadecenoic acid (9(10)-EpOME)
   Genes: CYP2D6

305. Hydrolysis of Trans, Cis, Cis-2, 11, 14-Eicosatrienoyl Coenzyme A to Trans, Cis, Cis-2, 11, 14-Eicosatrienoic Acid
   H2O + Trans,Cis,Cis-2,11,14-Eicosatrienoyl Coenzyme A -> H+ + CoA + Trans,Cis,Cis-2,11,14-Eicosatrienoic Acid
   Genes: ACOT1 or ACOT7 or ACOT11 or ACOT13

306. Palmitoyl Coenzyme A Hydrolase
   H2O + Eicosa-5,8,11,14,17-All-Cis-Pentaenoyl Coenzyme A -> H+ + CoA + Timnodonic Acid C20:5, N-3
   Genes: ACOT7 or ACOT2 or BAAT or ACOT4 or ACOT1 or ACOT6 or LOC344967

307. Fatty Acid Beta Oxidation (C22:6->C22:7), Mitochondrial
   FAD + Cervonyl Coenzyme A -> FADH2 + 2,4,7,10,13,16,19-Docosaheptenoyl Coenzyme A
   Genes: ACADVL

308. Fatty Acid Beta Oxidation (C22:7->C22:6), Mitochondrial
   H+ + NADPH + 2,4,7,10,13,16,19-Docosaheptenoyl Coenzyme A -> NADP+ + 3,7,10,13,16,19-Docosahexenoyl Coenzyme A
   Genes: DECR1

309. Isomerization (C22:6), Mitochondrial
   3,7,10,13,16,19-Docosahexenoyl Coenzyme A -> 2,7,10,13,16,19-Docosahexenoyl Coenzyme A
   Genes: ECI1

310. Fatty Acid Beta Oxidation (C22:6->C20:5), Mitochondrial
   H2O + NAD+ + CoA + 2,7,10,13,16,19-Docosahexenoyl Coenzyme A -> H+ + NADH + Acetyl Coenzyme A + 5,8,11,14,17-Eicosapentenoyl Coenzyme A
   Genes: ACADVL and HADHA and HADHB

311. Palmitoyl Coenzyme A Hydrolase
   H2O + Cervonyl Coenzyme A -> H+ + CoA + Cervonic Acid, C22:6 N-3
   Genes: ACOT7 or ACOT2 or BAAT or ACOT4 or ACOT1 or ACOT6 or LOC344967

312. Peroxisomal Acyl Coenzyme A Thioesterase, EC 3.1.2.2, 3.1.2.22
   H2O + Palmitoyl Coenzyme A (N-C16:0 Coenzyme A) -> H+ + CoA + Hexadecanoate (N-C16:0)
   Genes: ACOT2 or ACOT8 or ACOT8 or ACOT8 or ACOT4

313. C160 Fatty Acid Activation
   ATP + CoA + Hexadecanoate (N-C16:0) -> Palmitoyl Coenzyme A (N-C16:0 Coenzyme A) + AMP + Diphosphate
   Genes: ACSL3 or ACSL5 or ACSL1 or ACSL3 or ACSL4 or ACSBG2

314. Palmitoyl Coenzyme A:Oxygen 2-Oxidoreductase
   Palmitoyl Coenzyme A (N-C16:0 Coenzyme A) + Ubiquinone-10 -> Trans-Hexadec-2-Enoyl Coenzyme A + Ubiquinol-10
   Genes: ACADVL or ACOX3 or ACADL or ACADM or ACOX1

315. Fatty Acid Beta Oxidation (C16->C14), Mitochondrial
   H2O + NAD+ + CoA + Palmitoyl Coenzyme A (N-C16:0 Coenzyme A) + FAD -> H+ + NADH + Acetyl Coenzyme A + Myristoyl Coenzyme A + FADH2
   Genes: ACADVL and HADHA and HADHB

316. Fatty Acid Beta Oxidation (C16->C14), Peroxisomal
   H2O + Oxygen + NAD+ + CoA + Palmitoyl Coenzyme A (N-C16:0 Coenzyme A) -> Hydrogen Peroxide + H+ + NADH + Acetyl Coenzyme A + Myristoyl Coenzyme A
   Genes: ACOX1 and EHHADH and HSD17B4 and ACAA1

317. Fatty Acid Beta Oxidation (C16->C16Oh), Mitochondrial
   H2O + Palmitoyl Coenzyme A (N-C16:0 Coenzyme A) + FAD -> FADH2 + 3-Hydroxyhexadecanoyl Coenzyme A
   Genes: ACADVL and HADHA

318. Medium-Chain Acyl Coenzyme A Dehydrogenase
   Palmitoyl Coenzyme A (N-C16:0 Coenzyme A) + FAD -> FADH2 + Trans-Hexadec-2-Enoyl Coenzyme A
   Genes: ACADVL or ACADL or ACADM or ACAD9

319. Beta Oxidation of Long Chain Fatty Acid
   H2O + Oxygen + NAD+ + CoA + Stearoyl Coenzyme A (N-C18:0 Coenzyme A) -> Hydrogen Peroxide + H+ + NADH + Acetyl Coenzyme A + Palmitoyl Coenzyme A (N-C16:0 Coenzyme A)
   Genes: (ACOX1 and HSD17B4 and ACAA1) or (ACOX1 and ACAA1 and EHHADH) or (ACAA1 and ACOX1 and EHHADH) or (HSD17B4 and ACAA1 and ACOX1)

320. Fatty Acid Beta Oxidation (C18->C18Oh), Mitochondrial
   H2O + FAD + Stearoyl Coenzyme A (N-C18:0 Coenzyme A) -> FADH2 + (S)-3-Hydroxyoctadecanoyl Coenzyme A
   Genes: ACADVL and HADHA

321. Acyl Coenzyme A Oxidase
   Oxygen + Stearoyl Coenzyme A (N-C18:0 Coenzyme A) -> Hydrogen Peroxide + (2E)-Octadecenoyl Coenzyme A
   Genes: ACOX3 or ACOX1

322. Fatty-Acid- Coenzyme A Ligase
   ATP + CoA + (9E)-Octadecenoic Acid <-> AMP + Diphosphate + (2E)-Octadecenoyl Coenzyme A
   Genes: ACSL1

323. Enoyl Coenzyme A Hydratase
   H2O + (2E)-Octadecenoyl Coenzyme A -> 3-Hydroxyoctadecanoyl Coenzyme A
   Genes: EHHADH

324. 3-Hydroxyacyl Coenzyme A Dehydrogenase
   NAD+ + 3-Hydroxyoctadecanoyl Coenzyme A -> H+ + NADH + 3-Oxooctadecanoyl Coenzyme A
   Genes: EHHADH or HSD17B4

325. Acetyl Coenzyme A Acyltransferase (Hexadecanoyl Coenzyme A), Peroxisomal
   CoA + 3-Oxooctadecanoyl Coenzyme A -> Acetyl Coenzyme A + Palmitoyl Coenzyme A (N-C16:0 Coenzyme A)
   Genes: ACAA1

326. ACADM4
   H2O + NAD+ + CoA + (2E)-Octadecenoyl Coenzyme A -> H+ + NADH + Acetyl Coenzyme A + Palmitoyl Coenzyme A (N-C16:0 Coenzyme A)
   Genes: ECHS1 and HADHA and HADHB

327. Medium-Chain Acyl Coenzyme A Dehydrogenase
   FAD + Stearoyl Coenzyme A (N-C18:0 Coenzyme A) -> FADH2 + (2E)-Octadecenoyl Coenzyme A
   Genes: ACADVL or ACADL or ACADM or ACAD9

328. Beta Oxidation of Long Chain Fatty Acid
   H2O + Oxygen + NAD+ + CoA + Arachidoyl Coenzyme A -> Hydrogen Peroxide + H+ + NADH + Acetyl Coenzyme A + Stearoyl Coenzyme A (N-C18:0 Coenzyme A)
   Genes: (HSD17B4 and ACAA1 and ACOX1) or (ACOX1 and ACAA1 and EHHADH) or (ACOX1 and HSD17B4 and ACAA1) or (ACAA1 and ACOX1 and EHHADH)

329. Acyl Coenzyme A Oxidase
   Oxygen + Arachidoyl Coenzyme A -> Hydrogen Peroxide + (2E)-Eicosenoyl Coenzyme A
   Genes: ACOX3 or ACOX1

330. Enoyl Coenzyme A Hydratase
   H2O + (2E)-Eicosenoyl Coenzyme A -> 3-Hydroxyeicosanoyl Coenzyme A
   Genes: EHHADH

331. 3-Hydroxyacyl Coenzyme A Dehydrogenase
   NAD+ + 3-Hydroxyeicosanoyl Coenzyme A -> H+ + NADH + 3-Oxoeicosanoyl Coenzyme A
   Genes: EHHADH or HSD17B4

332. Acetyl Coenzyme A C-Acyltransferase
   CoA + 3-Oxoeicosanoyl Coenzyme A -> Acetyl Coenzyme A + Stearoyl Coenzyme A (N-C18:0 Coenzyme A)
   Genes: ACAA1 or MYO5B

333. Medium-Chain Acyl Coenzyme A Dehydrogenase
   FAD + Arachidoyl Coenzyme A -> FADH2 + (2E)-Eicosenoyl Coenzyme A
   Genes: ACADVL or ACADL or ACADM or ACAD9

334. Fatty-Acid- Coenzyme A Ligase
   ATP + CoA + Gamma-Linolenate <-> AMP + Diphosphate + Gamma-Linolenoyl Coenzyme A
   Genes: ACSL1 or ACSL4 or ACSL3 or ACSBG2 or ACSL6 or ACSL5

335. Acyl Coenzyme A Oxidase
   Oxygen + Gamma-Linolenoyl Coenzyme A -> Hydrogen Peroxide + 2E,6Z,9Z,12Z-Octadecatetraenoyl Coenzyme A
   Genes: ACOX3 or ACOX2 or ACOX1

336. Enoyl Coenzyme A Hydratase
   H2O + 2E,6Z,9Z,12Z-Octadecatetraenoyl Coenzyme A <-> 3(S)-Hydroxy-6Z,9Z,12Z-Octadecatrienoyl Coenzyme A
   Genes: EHHADH

337. 3-Hydroxyacyl Coenzyme A Dehydrogenase
   NAD+ + 3(S)-Hydroxy-6Z,9Z,12Z-Octadecatrienoyl Coenzyme A <-> H+ + NADH + 3-Oxo-6Z,9Z,12Z-Octadecatrienoyl Coenzyme A
   Genes: HSD17B4 or EHHADH

338. Palmitoyl Coenzyme A Hydrolase
   H2O + Gamma-Linolenoyl Coenzyme A -> H+ + CoA + Gamma-Linolenate
   Genes: ACOT7 or ACOT2 or BAAT or ACOT4 or ACOT1 or ACOT6 or LOC344967

339. Long-Chain-Fatty-Acid---Coa Ligase
   ATP + CoA + Gamma-Linolenate -> AMP + Diphosphate + Gamma-Linolenoyl Coenzyme A
   Genes: ACSL4 or ACSL3 or ACSBG2 or SLC27A2 or ACSL1 or ACSL6 or ACSL5

340. RE1519X
   FAD + 4-Decenoyl Coenzyme A <-> FADH2 + 2,4-Decadienoyl Coenzyme A
   Genes: ACOX1 or ACOX3

341. 3-Hydroxyacyl Coenzyme A Dehydrogenase
   H+ + NADPH + 2,4-Decadienoyl Coenzyme A <-> NADP+ + 3-Decenoyl Coenzyme A
   Genes: HSD17B10

342. Dodecenoyl Coenzyme A Isomerase
   Trans-Dec-2-Enoyl Coenzyme A <-> 3-Decenoyl Coenzyme A
   Genes: ECI1 or ECI2 or EHHADH

343. Isomerization (C10:1), Mitochondrial
   3-Decenoyl Coenzyme A -> Trans-Dec-2-Enoyl Coenzyme A
   Genes: ECI1

344. (S)-Hydroxydecanoyl Coenzyme A Hydro-Lyase
   (S)-3-Hydroxydecanoyl Coenzyme A <-> H2O + Trans-Dec-2-Enoyl Coenzyme A
   Genes: HADHA and EHHADH and ECHS1

345. (S)-Hydroxydecanoyl Coenzyme A Hydro-Lyase
   H2O + Trans-Dec-2-Enoyl Coenzyme A -> (S)-3-Hydroxydecanoyl Coenzyme A
   Genes: HADHA and EHHADH and ECHS1

346. (S)-Hydroxydecanoyl Coenzyme A:NAD+ Oxidoreductase
   NAD+ + (S)-3-Hydroxydecanoyl Coenzyme A <-> H+ + NADH + 3-Oxodecanoyl Coenzyme A
   Genes: HADHA and EHHADH and HADH

347. (S)-Hydroxydecanoyl Coenzyme A:NAD+ Oxidoreductase
   NAD+ + (S)-3-Hydroxydecanoyl Coenzyme A -> H+ + NADH + 3-Oxodecanoyl Coenzyme A
   Genes: HADHA and EHHADH and HADH

348. Trans-Dec-2-Enoyl Coenzyme A Reductase
   NADP+ + Decanoyl Coenzyme A (N-C10:0 Coenzyme A) <-> H+ + NADPH + Trans-Dec-2-Enoyl Coenzyme A
   Genes: PECR or MECR

Subsystem: Fatty acid oxidation